A KEGG organism pathway
Organism: Streptococcus pneumoniae G54 (serotype 19F) (Prokaryotes > Bacteria > Bacilli > Streptococcus)
Projected from a reference pathway through KEGG orthologs, so not all of it need apply to this organism.

[Reactions]
L-Aspartate => L-Asparagine. ATP + L-Aspartate + Ammonia <=> AMP + Diphosphate + L-Asparagine (R00483, EC 6.3.1.1). Catalysed by aspartate--ammonia ligase: asnA (SPG_1872).
L-Asparagine => L-Aspartate. L-Asparagine + H2O <=> L-Aspartate + Ammonia (R00485, EC 3.5.1.1). Catalysed by L-asparaginase: SPG_1900.
Glycine <=> L-Serine. 5,10-Methylenetetrahydrofolate + Glycine + H2O <=> Tetrahydrofolate + L-Serine (R00945, EC 2.1.2.1). Catalysed by glycine hydroxymethyltransferase: glyA (SPG_0949).

The pathway described above: Cyanoamino acid metabolism - Streptococcus pneumoniae G54 (serotype 19F)
KEGG pathway spx00460
Class: Metabolism > Metabolism of other amino acids
